A KEGG organism pathway
Organism: Leptospira interrogans serovar Lai IPAV (Prokaryotes > Bacteria > Spirochaetota > Leptospira)
Projected from a reference pathway through KEGG orthologs, so not all of it need apply to this organism.

Reaction sequence 1 (genes listed for only part of it)
Step 1: GTP => 2,5-Diamino-6-(5-phospho-D-ribosylamino)pyrimidin-4(3H)-one. GTP + 4 H2O <=> Formate + 2,5-Diamino-6-(5-phospho-D-ribosylamino)pyrimidin-4(3H)-one + 2 Orthophosphate (R00425, EC 3.5.4.25). Catalysed by 3,4-dihydroxy 2-butanone 4-phosphate synthase / GTP cyclohydrolase II: ribB (LIF_A0934).
Step 2: 2,5-Diamino-6-(5-phospho-D-ribosylamino)pyrimidin-4(3H)-one => 5-Amino-6-(5'-phosphoribosylamino)uracil. 2,5-Diamino-6-(5-phospho-D-ribosylamino)pyrimidin-4(3H)-one + H2O <=> 5-Amino-6-(5'-phosphoribosylamino)uracil + Ammonia (R03459, EC 3.5.4.26). Catalysed by diaminohydroxyphosphoribosylaminopyrimidine deaminase / 5-amino-6-(5-phosphoribosylamino)uracil reductase: LIF_A0932.
Step 3: 5-Amino-6-(5'-phosphoribosylamino)uracil => 5-Amino-6-(5'-phospho-D-ribitylamino)uracil. 5-Amino-6-(5'-phospho-D-ribitylamino)uracil + NADP+ <=> 5-Amino-6-(5'-phosphoribosylamino)uracil + NADPH + H+ (R03458, EC 1.1.1.193). Catalysed by diaminohydroxyphosphoribosylaminopyrimidine deaminase / 5-amino-6-(5-phosphoribosylamino)uracil reductase: LIF_A0932.
Step 4: 5-Amino-6-(5'-phospho-D-ribitylamino)uracil => 5-Amino-6-(1-D-ribitylamino)uracil. Reaction R07280. No gene is listed for this step.
Step 5: New starting compound: D-Ribulose 5-phosphate => L-3,4-Dihydroxybutan-2-one 4-phosphate. D-Ribulose 5-phosphate <=> L-3,4-Dihydroxybutan-2-one 4-phosphate + Formate (R07281, EC 4.1.99.12). Catalysed by 3,4-dihydroxy 2-butanone 4-phosphate synthase / GTP cyclohydrolase II: ribB.
Step 6: 5-Amino-6-(1-D-ribitylamino)uracil + L-3,4-Dihydroxybutan-2-one 4-phosphate => 6,7-Dimethyl-8-(D-ribityl)lumazine. 5-Amino-6-(1-D-ribitylamino)uracil + L-3,4-Dihydroxybutan-2-one 4-phosphate <=> 6,7-Dimethyl-8-(D-ribityl)lumazine + 2 H2O + Orthophosphate (R04457, EC 2.5.1.78). Catalysed by 6,7-dimethyl-8-ribityllumazine synthase: ribH (LIF_A0396).
Step 7: 6,7-Dimethyl-8-(D-ribityl)lumazine => Riboflavin. 2 6,7-Dimethyl-8-(D-ribityl)lumazine <=> Riboflavin + 5-Amino-6-(1-D-ribitylamino)uracil (R00066, EC 2.5.1.9). Catalysed by riboflavin synthase: ribC (LIF_A0933).
Step 8: Riboflavin => FMN. ATP + Riboflavin <=> ADP + FMN (R00549, EC 2.7.1.26). Catalysed by riboflavin kinase / FMN adenylyltransferase: ribF (LIF_A2765).
Step 9: FMN => FAD. ATP + FMN <=> Diphosphate + FAD (R00161, EC 2.7.7.2). Catalysed by riboflavin kinase / FMN adenylyltransferase: ribF.

Further reactions
- 2,5-Diamino-6-(5-phospho-D-ribosylamino)pyrimidin-4(3H)-one => 2,5-Diamino-6-(5-phospho-D-ribitylamino)pyrimidin-4(3H)-one. 2,5-Diamino-6-(5-phospho-D-ribosylamino)pyrimidin-4(3H)-one + NADH + H+ <=> 2,5-Diamino-6-(5-phospho-D-ribitylamino)pyrimidin-4(3H)-one + NAD+ (R09375, EC 1.1.1.302). Catalysed by 2,5-diamino-6-(ribosylamino)-4(3H)-pyrimidinone 5'-phosphate reductase: ribD (LIF_A3207).
- 2,5-Diamino-6-(5-phospho-D-ribosylamino)pyrimidin-4(3H)-one => 2,5-Diamino-6-(5-phospho-D-ribitylamino)pyrimidin-4(3H)-one. 2,5-Diamino-6-(5-phospho-D-ribosylamino)pyrimidin-4(3H)-one + NADPH + H+ <=> 2,5-Diamino-6-(5-phospho-D-ribitylamino)pyrimidin-4(3H)-one + NADP+ (R09376, EC 1.1.1.302). Catalysed by 2,5-diamino-6-(ribosylamino)-4(3H)-pyrimidinone 5'-phosphate reductase: ribD.
- Dimethylallyl phosphate + Reduced FMN => Prenylated FMNH2. Dimethylallyl phosphate + Reduced FMN <=> Prenylated FMNH2 + Orthophosphate (R11225, EC 2.5.1.129). Catalysed by flavin prenyltransferase: ubiX (LIF_A1907).
- Prenol => Dimethylallyl phosphate. Prenol + ATP <=> Dimethylallyl phosphate + ADP (R12897, EC 2.7.1.-). Catalysed by hydroxyethylthiazole kinase: thiM (LIF_A2698).

Other genes on the map
- LIF_A0876: ADP-ribose pyrophosphatase

Name of this pathway: Riboflavin metabolism - Leptospira interrogans serovar Lai IPAV
KEGG pathway lie00740
Class: Metabolism > Metabolism of cofactors and vitamins
